Caulobacter crescentus CB15 SEED model (ModelSEED/ProjectNotebooks): Pyruvate metabolism I: anaplerotic reactions, PEP
Organism: Caulobacter vibrioides CB15
3 reactions and 4 genes.

1. (S)-Malate:NADP+ oxidoreductase(oxaloacetate-decarboxylating), EC 1.1.1.38
   NADP + L-Malate => NADPH + CO2 + Pyruvate  (cytosol)
   Genes: peg.2602 or peg.3523

2. ATP:pyruvate,orthophosphate phosphotransferase, EC 2.7.9.1
   ATP + Phosphate + Pyruvate + H+ <=> PPi + AMP + Phosphoenolpyruvate  (cytosol)
   Genes: peg.1463

3. ATP:pyruvate O2-phosphotransferase, EC 2.7.1.40
   ATP + Pyruvate <=> ADP + Phosphoenolpyruvate  (cytosol)
   Genes: peg.2036

Genes: peg.1463, peg.2602, peg.3523, peg.2036